# 2-Acyl-sn-glycero-3-phosphoethanolamine (N-C18:0) metabolism (SMP0697510)

Organism: Cedecea davisae DSM 4568
Category: Metabolite Pathway / Metabolic
Propagated by homology from SMP0653520

## Description
The metabolism of 1-Acyl-sn-glycero-3-phosphoethanolamine compounds represents a tightly coordinated sequence of biosynthetic and degradative processes that connect lipid metabolism with central carbon pathways such as glycolysis. The pathway typically begins with the formation of glycerol 3-phosphate, generated through the NADPH-dependent reduction of dihydroxyacetone phosphate (DHAP) by glycerol-3-phosphate dehydrogenase, linking the lipid pathway to glycolytic intermediates. This glycerol 3-phosphate then serves as a foundational scaffold for phospholipid biosynthesis. In the first acylation step, glycerol-3-phosphate acyltransferase transfers an acyl group from a corresponding acyl-CoA (such as lauroyl-, myristoyl-, or palmitoyl-CoA) to the sn-1 position, producing a lysophosphatidic acid (LysoPA) species. A second acyl chain, typically unsaturated, is added at the sn-2 position by 1-acylglycerol-3-phosphate O-acyltransferase, forming a fully acylated phosphatidic acid (PA). This PA is then activated by CDP-diglyceride synthetase using cytidine triphosphate (CTP) to yield CDP-diacylglycerol (CDP-DG), a key intermediate in the biosynthesis of phospholipids. Through the action of phosphatidylserine synthase, L-serine is incorporated to form phosphatidylserine (PS), which is subsequently decarboxylated by phosphatidylserine decarboxylase to produce phosphatidylethanolamine (PE). This PE can then undergo N-acylation of its ethanolamine headgroup, catalyzed by phospholipase A1, which transfers an additional acyl group (often saturated) from an acyl-CoA to form 1-Acyl-sn-glycero-3-phosphoethanolamine (N-acyl-PE). At this point, the N-acyl-PE molecule may function as a membrane-associated signaling or structural lipid. However, it can also be routed back into central metabolism. Glycerophosphoryl diester phosphodiesterase hydrolyzes the compound to yield 1-acyl-sn-glycerol 3-phosphate, ethanolamine, and a proton. The liberated ethanolamine is further catabolized by ethanolamine ammonia-lyase, which converts it into acetaldehyde and ammonia. Acetaldehyde is then oxidized by acetaldehyde dehydrogenase in the presence of NAD⁺ and Coenzyme A to form acetyl-CoA, a core metabolic intermediate that feeds directly into the TCA cycle or glycolysis via the acetyl-CoA.